One subsystem of blankName (saracardoso/Metabolic_Models), a genome-scale metabolic model of Homo sapiens: 73 reactions and 92 genes.

- 3alpha,7alpha,12alpha-trihydroxy-5beta-cholest-24-enoyl-CoA + H2O => (24R,25R)3alpha,7alpha,12alpha,24-tetrahydroxy-5beta-cholestanoyl-CoA in the mitochondria. MAR01644 (EC 4.2.1.107), encoded by ACAA1 and EHHADH and HSD17B4. PMID 10709654.
- (24R,25R)3alpha,7alpha,12alpha,24-tetrahydroxy-5beta-cholestanoyl-CoA + NAD+ <=> 3alpha,7alpha,12alpha-trihydroxy-5beta-24-oxocholestanoyl-CoA + H+ + NADH in the mitochondria. MAR01651 (EC 1.1.1.35, 1.1.1.211), encoded by HSD17B10 and HADHA and HADH. PMID 10709654.
- cholesterol-sulfate + H2O => cholesterol + H+ + sulfate in the cytosol. MAR01920 (EC 3.1.6.2), encoded by STS. PMID 1606923, 10049998. Closed in the default model.
- cholesterol + STAR => cholesterol-STAR in the cytosol. MAR01924, encoded by STARD7 or STARD8 or STARD13 or STAR or STARD9 or STARD4 or STARD5 or STARD6 or STARD10. PMID 15897605. Closed in the default model.
- cholesterol-STAR => cholesterol + STAR in the mitochondria. MAR01926, no gene assigned. PMID 16973755. Closed in the default model.
- cholesterol + H+ + NADPH + O2 => 22beta-hydroxycholesterol + H2O + NADP+ in the mitochondria. MAR01927 (EC 1.14.13.-), encoded by COQ6 or CYP2E1 or CYP4V2. PMID 9578606, 3024157. Closed in the default model.
- 22beta-hydroxycholesterol + H+ + NADPH + O2 => 20alpha,22beta dihydroxycholesterol + H2O + NADP+ in the mitochondria. MAR01928 (EC 1.14.15.16), encoded by CYP11A1. PMID 3024157, 9578606. Closed in the default model.
- 20alpha,22beta dihydroxycholesterol + H+ + NADPH + O2 => 2 H2O + isocaproic-aldehyde + NADP+ + pregnenolone in the mitochondria. MAR01929 (EC 1.14.15.16), encoded by CYP11A1. PMID 9578606, 3024157. Closed in the default model.
- cholesterol + H+ + NADPH + 2 O2 => 2 H2O + isocaproic-aldehyde + NADP+ + pregnenolone in the mitochondria. MAR07935 (EC 1.14.15.6), encoded by CYP11A1.
- H+ + NADPH + O2 + pregnenolone => 21-hydroxypregnenolone + H2O + NADP+ in the cytosol. Formation of 21-hydroxypregnenolone (EC 1.14.99.10), encoded by CYP21A2. Closed in the default model.
- 21-hydroxypregnenolone + NAD+ => 11-deoxycorticosterone + H+ + NADH in the cytosol. Formation of 11-deoxycorticosterone (EC 1.1.1.145, 5.3.3.1), encoded by HSD3B1 or HSD3B2.
- 17alpha-hydroxypregnenolone + H+ + NADPH + O2 => 17alpha,21-dihydroxypregnenolone + H2O + NADP+ in the cytosol. MAR01948 (EC 1.14.99.10), encoded by CYP21A2. Closed in the default model.
- 17alpha,21-dihydroxypregnenolone + NAD+ => 11-deoxycortisol + H+ + NADH in the cytosol. MAR01949 (EC 1.1.1.145, 5.3.3.1), encoded by HSD3B1 or HSD3B2. Closed in the default model.
- cortisol + H2O + NADP+ => 21-deoxycortisol + H+ + NADPH + O2 in the cytosol. MAR01990 (EC 1.14.99.10), encoded by CYP21A2.
- 21-deoxycortisol + H2O + NADP+ => 11beta-hydroxyprogesterone + H+ + NADPH + O2 in the cytosol. MAR01991 (EC 1.14.99.9), encoded by CYP17A1.
- 11beta-hydroxyprogesterone + H+ + NADPH + O2 => corticosterone + H2O + NADP+ in the cytosol. MAR01992 (EC 1.14.99.10), encoded by CYP21A2.
- 3alpha-hydroxy-5alpha-pregnan-20-one + NADP+ <=> 5alpha-pregnane-3,20-dione + H+ + NADPH in the cytosol. MAR02003 (EC 1.1.1.213), encoded by AKR1C2 or AKR1C1 or AKR1C3 or AKR1C4.
- 5alpha-pregnane-3,20-dione + NADP+ <=> H+ + NADPH + progesterone in the cytosol. MAR02002 (EC 1.3.1.30), encoded by SRD5A3 or SRD5A1 or SRD5A2.
- H+ + NADPH + O2 + progesterone => 11beta-hydroxyprogesterone + H2O + NADP+ in the cytosol. MAR01993 (EC 1.14.15.4), encoded by CYP11B1 or CYP11B2. Closed in the default model.
- H+ + NADPH + O2 + progesterone => 11-deoxycorticosterone + H2O + NADP+ in the cytosol. MAR02007 (EC 1.14.99.10), encoded by CYP21A2. PMID 3487786, 3038528. Closed in the default model.
- H+ + NADPH + progesterone => 20alpha-hydroxy-4-pregnen-3-one + NADP+ in the cytosol. MAR07976, encoded by AKR1C1.
- 20alpha-hydroxy-4-pregnen-3-one + NAD+ => H+ + NADH + progesterone in the cytosol. MAR10066, encoded by AKR1C1. PMID 11013348, 6935192, 10557352, 8172618. Closed in the default model.
- 5alpha-pregnane-3,20-dione + H+ + NADH <=> allopregnanolone + NAD+ in the cytosol. MAR02004 (EC 1.1.1.50), encoded by AKR1C4. PMID 12416991.
- allopregnanolone + H+ + NADH + O2 => 21-hydroxyallopregnanolone + H2O + NAD+ in the cytosol. MAR02005 (EC 1.14.99.10), encoded by CYP21A2. PMID 12376740.
- 11-deoxycorticosterone + H+ + NADPH + O2 => corticosterone + H2O + NADP+ in the mitochondria. MAR02009 (EC 1.14.15.4), encoded by CYP11B1 or CYP11B2. PMID 2592361, 1741400. Closed in the default model.
- corticosterone + H+ + NADPH + O2 => 18-hydroxycorticosterone + H2O + NADP+ in the mitochondria. MAR02010 (EC 1.14.15.5), encoded by CYP11B2. PMID 2592361, 2256920. Closed in the default model.
- 18-hydroxycorticosterone + H+ + NADPH + O2 => aldosterone + 2 H2O + NADP+ in the mitochondria. MAR02011 (EC 1.14.15.5), encoded by CYP11B2. PMID 2592361, 2256920. Closed in the default model.
- bilirubin + 2 UDP-glucuronate => bilirubin-bisglucuronoside + 2 UDP in the endoplasmic reticulum. MAR04766 (EC 2.4.1.17), encoded by UGT2B10 or UGT2A3 or UGT2B28 or UGT3A1 or UGT2B4 or UGT1A6 or UGT3A2 or UGT2B7 or UGT2A1 or UGT2B15 or UGT2B17 or UGT2B11 or UGT1A5 or UGT1A9 or UGT1A1 or UGT1A8 or UGT1A10 or UGT1A3 or UGT1A7 or UGT1A4. PMID 10575553, 12920162, 16399341. Closed in the default model.
- 2 3,5-diiodo-L-tyrosine + H2O2 => dehydroalanine + 2 H2O + thyroxine in the cytosol. MAR06795 (EC 1.11.1.8), encoded by TPO. Closed in the default model.
- 3,5-diiodo-L-tyrosine + 3-iodo-L-tyrosine + H2O2 => dehydroalanine + 2 H2O + triiodothyronine in the cytosol. MAR06796 (EC 1.11.1.8), encoded by TPO. Closed in the default model.
- NAD+ + pregnenolone => H+ + NADH + progesterone in the cytosol. MAR07930 (EC 5.3.3.1), encoded by HSD3B1 or HSD3B2.
- 11-deoxycorticosterone + H+ + NADPH + 2 O2 => aldosterone + 2 H2O + NADP+ in the mitochondria. MAR07934 (EC 1.14.15.5), encoded by CYP11B2.
- 17alpha-hydroxypregnenolone + H+ + NADPH + 0.5 O2 => acetaldehyde + dehydroepiandrosterone + H2O + NADP+ in the endoplasmic reticulum. MAR07936 (EC 1.14.99.9), encoded by CYP17A1.
- dehydroepiandrosterone + NAD+ => 4-androstene-3,17-dione + H+ + NADH in the endoplasmic reticulum. MAR07954 (EC 5.3.3.1), encoded by HSD3B1 or HSD3B2. Closed in the default model.
- 4-androstene-3,17-dione + NADPH + 2 O2 => estrone + formate + 2 H2O + NADP+ in the endoplasmic reticulum. MAR07940, encoded by CYP3A43 or CYP2D6 or CYP3A5 or CYP2C18 or CYP2E1 or CYP2J2 or CYP19A1 or CYP1B1 or CYP2C9 or CYP2C8 or CYP1A1 or CYP1A2 or CYP4B1 or CYP2U1 or CYP3A4 or CYP3A7 or CYP2S1 or CYP4F11 or CYP4Z1 or CYP4F12 or CYP4X1 or CYP4F8 or CYP2B6 or CYP2F1 or CYP2A13 or CYP2A7 or CYP2A6 or CYP3A7-CYP3A51P. Closed in the default model.
- estrone + UDP-glucuronate => estrone-glucuronide + UDP in the endoplasmic reticulum. MAR07962 (EC 2.4.1.17), encoded by UGT1A1 or UGT1A8 or UGT1A10. Closed in the default model.
- estrone + H+ + NADH => estradiol-17beta + NAD+ in the endoplasmic reticulum. MAR07968 (EC 1.1.1.62, 1.1.1.64), encoded by HSD17B6 or HSD17B2 or HSD17B1 or HSD17B7 or HSD17B12 or HSD17B11 or HSD17B8. Closed in the default model.
- estradiol-17beta + UDP-glucuronate => estradiol-17beta 3-glucuronide + UDP in the endoplasmic reticulum. MAR07648 (EC 2.4.1.17), encoded by UGT2B10 or UGT2A3 or UGT2B28 or UGT3A1 or UGT2B4 or UGT1A6 or UGT3A2 or UGT2B7 or UGT2A1 or UGT2B15 or UGT2B17 or UGT2B11 or UGT1A5 or UGT1A9 or UGT1A1 or UGT1A8 or UGT1A10 or UGT1A3 or UGT1A7 or UGT1A4.
- estradiol-17beta + H+ + NADPH + O2 => estriol + H2O + NADP+ in the endoplasmic reticulum. ESTRr, no gene assigned.
- estriol + UDP-glucuronate => 16-glucuronide-estriol + UDP in the endoplasmic reticulum. MAR07984 (EC 2.4.1.17), encoded by UGT2B28 or UGT2B4 or UGT1A1 or UGT1A8 or UGT1A10.
- estrone [endoplasmic reticulum] + H+ [cytosol] + NADPH [endoplasmic reticulum] => estradiol-17beta [endoplasmic reticulum] + NADP+ [endoplasmic reticulum]. MAR02041 (EC 1.1.1.62, 1.1.1.64), encoded by HSD17B6 or HSD17B2 or HSD17B1 or HSD17B7 or HSD17B12 or HSD17B11 or HSD17B8. PMID 19027824. Closed in the default model.
- estrone + H+ + NADPH => estradiol-17beta + NADP+ in the endoplasmic reticulum. Testicular 17-Beta-Hydroxysteroid Dehydrogenase (EC 1.1.1.62), encoded by HSD17B7. PMID 12732193.
- 4-androstene-3,17-dione + H+ + NADH => NAD+ + testosterone in the endoplasmic reticulum. MAR07955 (EC 1.1.1.239), encoded by HSD17B6 or HSD17B2 or HSD17B8.
- NADPH + 2 O2 + testosterone => estradiol-17beta + formate + 2 H2O + NADP+ in the endoplasmic reticulum. MAR07941, encoded by CYP3A43 or CYP2D6 or CYP3A5 or CYP2C18 or CYP2E1 or CYP2J2 or CYP19A1 or CYP1B1 or CYP2C9 or CYP2C8 or CYP1A1 or CYP1A2 or CYP4B1 or CYP2U1 or CYP3A4 or CYP3A7 or CYP2S1 or CYP4F11 or CYP4Z1 or CYP4F12 or CYP4X1 or CYP4F8 or CYP2B6 or CYP2F1 or CYP2A13 or CYP2A7 or CYP2A6 or CYP3A7-CYP3A51P. Closed in the default model.
- H+ + NADPH + O2 + testosterone => 19-hydroxytestosterone + H2O + NADP+ in the endoplasmic reticulum. MAR07957 (EC 1.14.14.1), encoded by CYP3A43 or CYP2D6 or CYP3A5 or CYP2C18 or CYP2E1 or CYP2J2 or CYP19A1 or CYP1B1 or CYP2C9 or CYP2C8 or CYP1A1 or CYP1A2 or CYP4B1 or CYP2U1 or CYP3A4 or CYP3A7 or CYP2C19 or CYP2S1 or CYP4F11 or CYP4Z1 or CYP4F12 or CYP4X1 or CYP4F8 or CYP2B6 or CYP2F1 or CYP2A13 or CYP2A7 or CYP2A6 or CYP3A7-CYP3A51P.
- H+ + NADPH + O2 + testosterone => 6beta-hydroxytestosterone + H2O + NADP+ in the endoplasmic reticulum. MAR07958 (EC 1.14.14.1), encoded by CYP3A7 or CYP3A7-CYP3A51P. Closed in the default model.
- testosterone + UDP-glucuronate => testosterone glucuronide + UDP in the endoplasmic reticulum. MAR07959 (EC 2.4.1.17), encoded by UGT2B28 or UGT2B7 or UGT2B17 or UGT1A1 or UGT1A8 or UGT1A10.
- 17alpha-hydroxypregnenolone + NAD+ => 17alpha-hydroxyprogesterone + H+ + NADH in the endoplasmic reticulum. MAR07939 (EC 5.3.3.1), encoded by HSD3B1 or HSD3B2. Closed in the default model.
- 17alpha-hydroxyprogesterone + H+ + NADPH + O2 => 11-deoxycortisol + H2O + NADP+ in the endoplasmic reticulum. MAR07928 (EC 1.14.99.10), encoded by CYP21A2.
- 17alpha-hydroxyprogesterone + H+ + NADPH + 0.5 O2 => 4-androstene-3,17-dione + acetaldehyde + H2O + NADP+ in the endoplasmic reticulum. MAR07938 (EC 1.14.99.9), encoded by CYP17A1. Closed in the default model.
- cortisone + H+ + NADPH => cortisol + NADP+ in the endoplasmic reticulum. MAR07942 (EC 1.1.1.146), encoded by HSD11B1. Closed in the default model.
- cortisol + H+ + NADPH => 11beta-hydroxyandrost-4-ene-3,17-dione + acetaldehyde + H2O + NADP+ in the endoplasmic reticulum. RE2768R (EC 2.3.1.65), encoded by CYP17A1. PMID 10049998.
- cortisone + H+ + NADH => cortisol + NAD+ in the endoplasmic reticulum. MAR07943 (EC 1.1.1.-), encoded by HSD11B2. Closed in the default model.
- estrone 3-sulfate + H2O => estrone + H+ + sulfate in the endoplasmic reticulum. MAR07945 (EC 3.1.6.2), encoded by STS. Closed in the default model.
- H2O + pregnenolone sulfate => H+ + pregnenolone + sulfate in the endoplasmic reticulum. MAR07948 (EC 3.1.6.2), encoded by STS. Closed in the default model.
- NAD+ + pregnenolone => H+ + NADH + progesterone in the endoplasmic reticulum. MAR07931 (EC 5.3.3.1), encoded by HSD3B1 or HSD3B2. Closed in the default model.
- H+ + NADPH + O2 + progesterone => 11-deoxycorticosterone + H2O + NADP+ in the endoplasmic reticulum. MAR07932 (EC 1.14.99.10), encoded by CYP21A2. Closed in the default model.
- H+ + NADPH + O2 + progesterone => 17alpha-hydroxyprogesterone + H2O + NADP+ in the endoplasmic reticulum. MAR07937 (EC 1.14.99.9), encoded by CYP17A1. Closed in the default model.
- cholesterol-sulfate + H2O => cholesterol + H+ + sulfate in the endoplasmic reticulum. MAR07950 (EC 3.1.6.2), encoded by STS. Closed in the default model.
- dehydroepiandrosterone sulfate + H2O => dehydroepiandrosterone + H+ + sulfate in the endoplasmic reticulum. MAR07952 (EC 3.1.6.2), encoded by STS. Closed in the default model.
- androsterone + UDP-glucuronate => androsterone-glucuronide + UDP in the endoplasmic reticulum. MAR07965 (EC 2.4.1.17), encoded by UGT2B28 or UGT2B7 or UGT2B17 or UGT1A1 or UGT1A8 or UGT1A10.
- androsterone + H+ + NADPH + 1.5 O2 => 16alpha-hydroxydehydroepiandrosterone + 2 H2O + NADP+ in the endoplasmic reticulum. MAR07970 (EC 1.1.1.270), encoded by HSD17B7.
- 16alpha-hydroxydehydroepiandrosterone + H+ + NADH => 5alpha-androstane-3,17-dione + H2O + NAD+ in the endoplasmic reticulum. MAR07971 (EC 5.3.3.1), encoded by HSD3B1 or HSD3B2.
- 16alpha-hydroxydehydroepiandrosterone + H+ + NADPH => 5alpha-androstane-3,17-dione + H2O + NADP+ in the endoplasmic reticulum. MAR07972 (EC 5.3.3.1), encoded by HSD3B1 or HSD3B2. Closed in the default model.
- 17alpha-hydroxypregnenolone + NAD+ => 17alpha-hydroxyprogesterone + H+ + NADH in the cytosol. MAR07973 (EC 5.3.3.1), encoded by HSD3B1 or HSD3B2. Closed in the default model.
- 17alpha-hydroxyprogesterone + H+ + NADPH + O2 => 21-deoxycortisol + H2O + NADP+ in the cytosol. MAR01989 (EC 1.14.15.4), encoded by CYP11B1 or CYP11B2. Closed in the default model.
- 5-alpha-dihydrotestosterone + PAPS => 5alpha-dihydrotestosterone-sulfate + H+ + PAP in the cytosol. MAR07974 (EC 2.8.2.14), encoded by SULT2A1. Closed in the default model.
- PAPS + testosterone => H+ + PAP + testosterone sulfate in the cytosol. MAR07978 (EC 2.8.2.14), encoded by SULT2A1. Closed in the default model.
- etiocholanolone + UDP-glucuronate => etiocholan-3alpha-ol-17-one 3-glucuronide + UDP in the endoplasmic reticulum. MAR07980 (EC 2.4.1.17), encoded by UGT1A1 or UGT1A8 or UGT1A10.
- 5-alpha-dihydrotestosterone + UDP-glucuronate => 5alpha-dihydrotestosterone-glucuronide + UDP in the endoplasmic reticulum. MAR07987 (EC 2.4.1.17), encoded by UGT2B28 or UGT2B4 or UGT1A1 or UGT1A8 or UGT1A10.
- bilirubin + UDP-glucuronate <=> bilirubin-monoglucuronoside + UDP in the endoplasmic reticulum. UDP-Glucuronosyltransferase 1-10 Precursor, Microsomal (EC 2.4.1.17), encoded by UGT1A8. PMID 7945246.
- 4-androstene-3,17-dione + H+ + NADPH + O2 => H2O + NADP+ + 19-Hydroxyandrost-4-Ene-3,17-Dione in the cytosol. Hydroxylation of Androst-4-Ene-3, 17-Dione (EC 1.14.14.1), encoded by CYP2D6. PMID 21962087. Closed in the default model.
- 16alpha-hydroxyestrone + H+ + NADH => estriol + NAD+ in the endoplasmic reticulum. ESTR2r (EC 6.2.1.2), no gene assigned. Closed in the default model.

Genes: ACAA1, EHHADH, HSD17B4, HSD17B10, HADHA, HADH, STS, STARD7, STARD8, STARD13, STAR, STARD9, STARD4, STARD5, STARD6, STARD10, COQ6, CYP2E1, CYP4V2, CYP11A1, CYP21A2, HSD3B1, HSD3B2, CYP11B1, CYP11B2, CYP17A1, SRD5A3, SRD5A1, SRD5A2, AKR1C2, AKR1C1, AKR1C3, AKR1C4, UGT2B10, UGT2A3, UGT2B28, UGT3A1, UGT2B4, UGT1A6, UGT3A2, UGT2B7, UGT2A1, UGT2B15, UGT2B17, UGT2B11, UGT1A5, UGT1A9, UGT1A1, UGT1A8, UGT1A10, UGT1A3, UGT1A7, UGT1A4, TPO, CYP3A43, CYP2D6, CYP3A5, CYP2C18, CYP2J2, CYP19A1, CYP1B1, CYP2C9, CYP2C8, CYP1A1, CYP1A2, CYP4B1, CYP2U1, CYP3A4, CYP3A7, CYP2S1, CYP4F11, CYP4Z1, CYP4F12, CYP4X1, CYP4F8, CYP2B6, CYP2F1, CYP2A13, CYP2A7, CYP2A6, CYP3A7-CYP3A51P, HSD11B1, HSD11B2, HSD17B6, HSD17B2, HSD17B8, CYP2C19, HSD17B1, HSD17B7, HSD17B12, HSD17B11, SULT2A1

Subsystem: Steroid metabolism